blankName (saracardoso/Metabolic_Models): Vitamin A metabolism
Organism: Homo sapiens
6 reactions and 7 genes.

reaction | equation | compartment | EC | gene rule | PMID
MAR01501: Lecithin Retinol Acyltransferase | PC-LD pool + retinol => 2-lysolecithin pool + retinyl-ester | cytosol | - | LRAT | 14596594, 1503811, 15474300
MAR01506: Lecithin Retinol Acyltransferase (11-Cis) | 11-cis-retinol + PC-LD pool => 2-lysolecithin pool + retinyl-ester | cytosol | 1.14.14.1 | - | 1503811 Closed in the default model.
MAR01507: Lecithin Retinol Acyltransferase (9-Cis) | 9-cis-retinol + PC-LD pool => 2-lysolecithin pool + Fatty Acid 9-Cis-Retinol | cytosol | 5.4.99.7 | - | 1503811 Closed in the default model.
MAR01690: Retinol Dehydrogenase (9-Cis, NADPH) | 9-cis-retinol + NADP+ => 9-cis-retinal + H+ + NADPH | cytosol | 1.1.1.105 | RDH11 or RDH8 or RDH12 or RDH13 or SDR16C5 or RDH14 | 12226107, 12372410, 12435598, 1503811, 15258582, 15322982 Closed in the default model.
MAR02993: RE1906C | 9-cis-retinal + H+ + NADPH + O2 => 4-OH-retinal + H2O + NADP+ | cytosol | 2.5.1.18 | - | 9647871 Closed in the default model.
MAR02960: RE1905C | 11-cis-retinal + H+ + NADPH + O2 => 4-OH-9-cis-retinal + H2O + NADP+ | cytosol | 2.5.1.18 | - | 9647871